Longevity regulating pathway - multiple species in Yarrowia lipolytica
Subsystem of v4.1.2 (Halion1/dFBA-Y.lipo), a genome-scale metabolic model of Yarrowia lipolytica. It holds 5 reactions and 7 genes.

- ATP => 3',5'-cyclic AMP + diphosphate in the cytoplasm. adenylate cyclase (EC 4.6.1.1), encoded by YALI0B18759g. Reaction included due to orthology with S. cerevisiae gene, added by getModelFromHomology
- 2 hydrogen peroxide => 2 H2O + oxygen in the cytoplasm. catalase (EC 1.11.1.6), encoded by YALI0E34265g or YALI0E34749g or YALI0F30987g. PMID 3536508.
- 2 hydrogen peroxide => 2 H2O + oxygen in the peroxisome. catalase (EC 1.11.1.6), encoded by YALI0E34265g or YALI0E34749g or YALI0F30987g. PMID 9931255.
- H2O + NAD => ADP-ribose + H+ + nicotinamide in the nucleus. NAD nucleosidase nuclear (EC 3.5.1.-), encoded by YALI0C23034g or YALI0F11583g. PMID 17482543. Reaction included due to orthology and bidirectional BLAST with S. cerevisiae gene, added by getModelFromHomology
- H2O + nicotinamide => ammonium + nicotinate in the cytoplasm. nicotinamidase (EC 3.5.1.19), encoded by YALI0A21153g. Reaction included due to orthology and bidirectional BLAST with S. cerevisiae gene, added by getModelFromHomology

Genes: YALI0B18759g, YALI0E34265g, YALI0E34749g, YALI0F30987g, YALI0C23034g, YALI0F11583g, YALI0A21153g